Polyprenyl Metabolism in an organism or community that the file does not name
Subsystem of SRR9220207.asm1 (Gibbons-Lab/2021_microbiome_course_data), a genome-scale metabolic model of an organism or community that the file does not name. It holds 3 reactions and 2 genes.
The model file names no subsystems; reactions are grouped by the subsystem or pathway that their identifiers have in BiGG, VMH, KEGG or MetaCyc, so a group may be only a fragment of its pathway.

- Farnesyl diphosphate + 7 Isopentenyl diphosphate → All trans Decaprenyl diphosphate + 7 Diphosphate in the cytosol. Decaprenyl synthase (EC 2.5.1.91), encoded by k141_161_7 or k141_81_28.
- All trans Decaprenyl diphosphate + Isopentenyl diphosphate + H+ → Diphosphate + Undecaprenyl diphosphate in the cytosol. Undecaprenyl-diphosphate synthase, encoded by k141_81_28.
- Geranylgeranyl diphosphate + 7 Isopentenyl diphosphate + H+ → 7 Diphosphate + Undecaprenyl diphosphate in the cytosol. IPDPUDCT, encoded by k141_81_28.

Genes: k141_161_7, k141_81_28